1496.6006.PATRIC.KEGGprot.bhi (csbl/cdifficile_diet_interactions): Terpenoid backbone biosynthesis
Organism: an organism or community that the file does not name
15 reactions and 14 genes.
The model file names no subsystems; reactions are grouped by the subsystem or pathway that their identifiers have in BiGG, VMH, KEGG or MetaCyc, so a group may be only a fragment of its pathway.
The model names genes by KEGG entries, such as cdf:CD630_21280. These are probably homologs, not this organism's own genes.

reaction | equation | compartment | EC | gene rule | PMID
rxn32619_c: (E)-4-hydroxy-3-methylbut-2-en-1-yl-diphosphate:oxidized ferredoxin | 2-C-methyl-D-erythritol2-4-cyclodiphosphate + 2 H+ + 2 Reducedferredoxin <-> H2O + 1-Hydroxy-2-methyl-2-butenyl 4-diphosphate + 2 Oxidizedferredoxin | cytosol | 1.17.7.1 | cdf:CD630_21280 | -
rxn26481_c: (E)-4-hydroxy-3-methylbut-2-en-1-yl diphosphate reductase | 1-Hydroxy-2-methyl-2-butenyl 4-diphosphate + NADH + H+ -> DMAPP + H2O + NAD | cytosol | 1.17.1.2 | cdf:CD630_18180 or sth:STH1670 or tfr:BR63_04245 | -
rxn38135_c: (2E,6E)-farnesyl diphosphate synthetase | Isopentenyldiphosphate + DMAPP -> PPi + H+ + Geranyldiphosphate | cytosol | 2.5.1.1 | cdf:CD630_12050 | -
rxn38104_c: (2E,6E)-farnesyl diphosphate synthase | Geranyldiphosphate + Isopentenyldiphosphate -> PPi + H+ + Farnesyldiphosphate | cytosol | 2.5.1.10 | cdf:CD630_12050 | -
rxn29019_c: Heppp Synthase | Farnesyldiphosphate + 4 Isopentenyldiphosphate -> all-trans-Heptaprenyl diphosphate + 4 PPi + 4 H+ | cytosol | 2.5.1.30 | cdf:CD630_32720 or sth:STH903 | -
rxn38099_c: Trans,Trans-Farnesyl-Diphosphate:Isopentenyl-Diphosphate Farnesyltranstransferase | Isopentenyldiphosphate + Farnesyldiphosphate -> Geranylgeranyl diphosphate + PPi + H+ | cytosol | 2.5.1.29 | cdf:CD630_12050 | -
rxn09345_c: Undecaprenyl diphosphate synthase | 8 Isopentenyldiphosphate + Farnesyldiphosphate -> 8 PPi + 8 H+ + Bactoprenyl diphosphate | cytosol | 2.5.1.31 | - | -
rxn19936_c: Isopentenylpyrophosphate Isomerase | Isopentenyldiphosphate <-> DMAPP | cytosol | 5.3.3.2 | mcol:MCOLE_v1c04920 | -
rxn19956_c: (E)-4-hydroxy-3-methylbut-2-en-1-yl diphosphate reductase | NADPH + H+ + 1-Hydroxy-2-methyl-2-butenyl 4-diphosphate -> H2O + NADP + Isopentenyldiphosphate | cytosol | 1.17.1.2 | cdf:CD630_18180 or sth:STH1670 or tfr:BR63_04245 | -
rxn32376_c: Di-Trans,Poly-Cis-Decaprenyl-Diphosphate:Isopentenyl-Diphosphate | 7 Isopentenyldiphosphate + trans,trans,cis-Geranylgeranyl diphosphate -> 7 PPi + 7 H+ + Bactoprenyl diphosphate | cytosol | 2.5.1.31 | cdf:CD630_27620 or cdf:CD630_21360 | -
rxn20839_c: Isopentenyl Phosphate Kinase | Isopentenyl phosphate + ATP + H+ <-> ADP + Isopentenyldiphosphate | cytosol | 2.7.4.-, 2.7.4.26 | - | -
rxn27525_c: Cdp-Me Kinase | 4--cytidine5-diphospho-2-C-methyl-D-erythritol + ATP <-> 2-phospho-4--cytidine5-diphospho-2-C-methyl-D-erythritol + ADP + H+ | cytosol | 2.7.1.148 | cdf:CD630_35660 | -
rxn28646_c: 2-C-methyl-D-erythritol 2,4-cyclodiphosphate synthase | CMP + 2-C-methyl-D-erythritol2-4-cyclodiphosphate -> 2-phospho-4--cytidine5-diphospho-2-C-methyl-D-erythritol | cytosol | 4.6.1.12 | cdf:CD630_00480 | -
rxn19646_c: 1-Deoxy-D-xylulose-5-phosphate isomeroreductase | 2-C-methyl-D-erythritol4-phosphate + NADP <-> NADPH + H+ + 1-deoxy-D-xylulose5-phosphate | cytosol | 1.1.1.267 | psim:KR76_10670 or cdf:CD630_21300 | -
rxn01500_c: (R)-Mevalonate:NAD+ oxidoreductase (CoA-acetylating) | Mevalonic acid + 2 NAD + CoA <-> 2 NADH + 2 H+ + HMG-CoA | cytosol | 1.1.1.88 | - | -

Genes: cdf:CD630_27620, cdf:CD630_21360, cdf:CD630_32720, sth:STH903, cdf:CD630_18180, sth:STH1670, tfr:BR63_04245, cdf:CD630_21280, cdf:CD630_12050, cdf:CD630_35660, mcol:MCOLE_v1c04920, cdf:CD630_00480, psim:KR76_10670, cdf:CD630_21300